One subsystem of Model Exported from COBRA Toolbox (emilpaulitz/PCM), a genome-scale metabolic model of Arabidopsis thaliana: 8 reactions and 7 genes.

1. 1-deoxy-D-xylulose-5-phosphate_isomeroreductase, EC 1.1.1.267
   NADP+ + 2-C-Methyl-D-erythritol_4-phosphate <=> NADPH + H+, proton + 1-Deoxy-D-xylulose_5-phosphate  (chloroplast)

2. isopentenyl-diphosphate:ferredoxin oxidoreductase, EC 1.17.7.4
   2 H+, proton + 2 Reduced ferredoxin + [PR0101] 1-Hydroxy-2-methyl-2-butenyl_4-diphosphate => H2O, water + [PR0101] Isopentenyl_diphosphate + 2 Oxidized ferredoxin  (chloroplast)
   Genes: AXG93_4874s1370

3. dimethylallyl diphosphate:ferredoxin oxidoreductase, EC 1.17.7.4
   2 H+, proton + 2 Reduced ferredoxin + [PR0101] 1-Hydroxy-2-methyl-2-butenyl_4-diphosphate => H2O, water + 2 Oxidized ferredoxin + Dimethylallyl_diphosphate  (chloroplast)
   Genes: AXG93_4874s1370

4. 1-deoxy-D-xylulose-5-phosphate_synthase, EC 2.2.1.7
   Pyruvate + H+, proton + Glyceraldehyde 3-phosphate => CO2, carbon dioxide + 1-Deoxy-D-xylulose_5-phosphate  (chloroplast)
   Genes: AXG93_4605s1280 or AXG93_909s1130 or lcl_LVLJ01003904.1_prot_OAE19283.1_17606

5. 2-C-methyl-D-erythritol 4-phosphate cytidylyltransferase, EC 2.7.7.60
   Cytidine triphosphate + H+, proton + 2-C-Methyl-D-erythritol_4-phosphate <=> Diphosphate, Pyrophosphate + 4-Cytidine_5-diphospho-2-C-methyl-D-erythritol  (chloroplast)

6. CDP-ME_kinase, EC 2.7.1.148
   Adenosine 5-triphosphate + 4-Cytidine_5-diphospho-2-C-methyl-D-erythritol => Adenosine 5-diphosphate + H+, proton + 2-Phospho-4-cytidine_5-diphospho-2-C-methyl-D-erythritol  (chloroplast)
   Genes: AXG93_4368s1270

7. (E)-4-hydroxy-3-methylbut-2-enyl-diphosphate synthase, EC 1.17.7.1
   H+, proton + 2 Reduced ferredoxin + 2-C-Methyl-D-erythritol 2 4-cyclodiphosphate => H2O, water + 2 Oxidized ferredoxin + [PR0101] 1-Hydroxy-2-methyl-2-butenyl_4-diphosphate  (chloroplast)
   Genes: AXG93_4874s1380

8. 2-Phospho-4-(cytidine 5'-diphospho)-2-C-methyl-D-erythritol CMP-lyase (cyclizing), EC 4.6.1.12
   2-Phospho-4-cytidine_5-diphospho-2-C-methyl-D-erythritol => Cytidine 5-monophosphate + 2-C-Methyl-D-erythritol 2 4-cyclodiphosphate  (chloroplast)
   Genes: AXG93_4019s1140

Genes: AXG93_4019s1140, AXG93_4874s1370, AXG93_4605s1280, AXG93_909s1130, lcl_LVLJ01003904.1_prot_OAE19283.1_17606, AXG93_4368s1270, AXG93_4874s1380

Subsystem: MetaCyc:methylerythritol phosphate pathway II